De Novo Triacylglycerol Biosynthesis TG(8:0/i-16:0/i-16:0) (SMP0037654, PW038557)

Organism: Homo sapiens
Category: Metabolite Pathway / Metabolic

Description
A triglyceride (TG, triacylglycerol, TAG, or triacylglyceride) is an ester derived from glycerol and three fatty acids. Triglycerides are the main constituents of body fat in humans and other animals, as well as vegetable fat. They are also present in the blood to enable the bidirectional transference of adipose fat and blood glucose from the liver, and are a major component of human skin oils. (Wikipedia) De novo biosynthesis of triglycerides is also known as the phosphatidic acid pathway, and it is mainly associated with the liver and adipose tissue. All membrane-localized enzymes are coloured dark green in the image. First, dihydroxyacetone phosphate (or glycerone phosphate) from glycolysis is used by the cytosolic enzyme glycerol-3-phosphate dehydrogenase [NAD(+)] to synthesize sn-glycerol 3-phosphate. Second, the mitochondrial outer membrane enzyme glycerol-3-phosphate acyltransferase esterifies an acyl-group to the sn-1 position of sn-glycerol 3-phosphate to form 1-acyl-sn-glycerol 3-phosphate (lysophosphatidic acid or LPA). The next three steps are localized to the endoplasmic reticulum membrane. The enzyme 1-acyl-sn-glycerol-3-phosphate acyltransferase converts LPA into phosphatidic acid (1,2-diacyl-sn-glycerol 3-phosphate) by esterifying an acyl-group to the sn-2 position of the glycerol backbone. Next, magnesium-dependent phosphatidate phosphatase catalyzes the conversion of phosphatidic acid into diacylglycerol. Last, the enzyme diacylglycerol O-acyltransferase synthesizes triacylglycerol from diacylglycerol and a fatty acyl-CoA.

Proteins
Glycerol-3-phosphate acyltransferase 1, mitochondrial (GPAM, Q9HCL2); Glycerol-3-phosphate dehydrogenase [NAD(+)], cytoplasmic (GPD1, P21695); 1-acyl-sn-glycerol-3-phosphate acyltransferase alpha (AGPAT1, Q99943); Diacylglycerol O-acyltransferase 1 (DGAT1, O75907); Phosphatidate phosphatase LPIN1 (LPIN1, Q14693)

Metabolites
Coenzyme A; DG(8:0/i-16:0/0:0); Dihydroxyacetone phosphate; Glycerol 3-phosphate; Hydrogen Ion; Isohexadecanoyl-CoA; LPA(8:0/0:0); NAD; NADH; Octanoyl-CoA; PA(8:0/i-16:0); Phosphate; TG(8:0/i-16:0/i-16:0); Water

Steps
1. NADH + Dihydroxyacetone phosphate + Hydrogen Ion => NAD + Glycerol 3-phosphate; catalyst: Glycerol-3-phosphate dehydrogenase [NAD(+)], cytoplasmic (GPD1)
2. Octanoyl-CoA + Glycerol 3-phosphate => Coenzyme A + LPA(8:0/0:0); catalyst: Glycerol-3-phosphate acyltransferase 1, mitochondrial (GPAM)
3. LPA(8:0/0:0) + Isohexadecanoyl-CoA => Coenzyme A + PA(8:0/i-16:0); catalyst: 1-acyl-sn-glycerol-3-phosphate acyltransferase alpha (AGPAT1)
4. Water + PA(8:0/i-16:0) => DG(8:0/i-16:0/0:0) + Phosphate; catalyst: Phosphatidate phosphatase LPIN1 (LPIN1)
5. DG(8:0/i-16:0/0:0) + Isohexadecanoyl-CoA => Coenzyme A + TG(8:0/i-16:0/i-16:0); catalyst: Diacylglycerol O-acyltransferase 1 (DGAT1)

Linked pathways
Glycolysis via Dihydroxyacetone phosphate

References
PMID 18238778, PMID 21873652, PMID 16214399, PMID 8944226, PMID 24549054, PMID 7772607, PMID 14702039, PMID 17974005